AGORA 1.03 Staphylococcus capitis QN1: genome-scale metabolic model of Staphylococcus capitis QN1
AGORA reconstructs the metabolism of human gut microbes semi-automatically (Magnusdottir et al. 2017, PMID 27893703).

The model has 1398 reactions, 1171 metabolites and 846 genes. Metabolites by compartment: cytosol 1026, extracellular space 145.

Subsystems (reactions, genes):
- Transport, extracellular: 171, 137
- Glycerophospholipid metabolism: 161, 23
- Exchange/demand reaction: 154, 111
- Fatty acid synthesis: 121, 15
- Cell wall biosynthesis: 81, 34
- Nucleotide interconversion: 73, 35
- Valine, leucine, and isoleucine metabolism: 40, 28
- Glycolysis/gluconeogenesis: 31, 38
- Folate metabolism: 29, 22
- Arginine and proline metabolism: 26, 37
- Citric acid cycle: 25, 27
- Pyrimidine synthesis: 25, 16
- Pentose phosphate pathway: 24, 22
- Methionine and cysteine metabolism: 23, 22
- Glycine, serine, alanine, and threonine metabolism: 23, 28
- Pyruvate metabolism: 21, 26
- Peptide metabolism: 18, 3
- Ubiquinone and other terpenoid-quinone biosynthesis: 17, 8
- Pyrimidine catabolism: 16, 8
- Vitamin B2 metabolism: 14, 13
- NAD metabolism: 14, 10
- Phenylalanine metabolism: 12, 12
- CoA synthesis: 11, 12
- Aminosugar metabolism: 11, 10
- Purine synthesis: 11, 12
- Reactions with no subsystem: 11, 20
- Tryptophan metabolism: 10, 11
- Vitamin B12 metabolism: 10, 4
- Heme synthesis: 10, 10
- Fructose and mannose metabolism: 10, 12
- Thiamine metabolism: 10, 10
- Propanoate metabolism: 9, 10
- Purine catabolism: 9, 8
- Fatty acid oxidation: 9, 8
- Alanine and aspartate metabolism: 9, 10
- Glutamate metabolism: 9, 12
- Lysine metabolism: 8, 9
- Vitamin B6 metabolism: 7, 6
- Histidine metabolism: 7, 10
- Unassigned: 7, 7
- Urea cycle: 6, 9
- Terpenoid backbone biosynthesis: 6, 6
- Squalene and cholesterol synthesis: 6, 8
- Glyoxylate and dicarboxylate metabolism: 6, 12
- Galactose metabolism: 5, 6
- Pentose and glucuronate interconversions: 5, 6
- Butanoate metabolism: 5, 4
- Sulfur metabolism: 5, 9
- Cholesterol metabolism: 5, 5
- Nitrogen metabolism: 5, 6
- Tyrosine metabolism: 4, 4
- beta-Alanine metabolism: 4, 4
- Nucleotide salvage pathway: 4, 4
- Biotin metabolism: 4, 6
- Starch and sucrose metabolism: 4, 4
- Glutathione metabolism: 3, 4
- Oxidative phosphorylation: 3, 5
- Tetrahydrobiopterin metabolism: 3, 2
- Naphthalene degradation: 3, 1
- Inositol phosphate metabolism: 3, 2
- ROS detoxification: 3, 7
- Polycyclic aromatic hydrocarbon degradation: 2, 1
- tRNA Charging: 2, 2
- Miscellaneous: 2, 1
- Selenoamino acid metabolism: 2, 2
- Benzoate degradation: 1, 1
- Aminobenzoate degradation: 1, 1
- Methane metabolism: 1, 1
- Biosynthesis of siderophore group nonribosomal peptides: 1, 1
- Lipopolysaccharide biosynthesis: 1, 1
- Taurine and hypotaurine metabolism: 1, 1
- Plant polysaccharide degradation: 1, 1
- Vitamin A metabolism: 1, 1
- Lipoate metabolism: 1, 1
- Others: 1, 1
- Bile acid synthesis: 1, 1

Biomass reaction biomass044: 0.0079397 10-Formyltetrahydrofolate + 0.0079397 2-Demethylmenaquinone 8 + 0.0079397 5-Methyltetrahydrofolate + 0.0079397 acyl carrier protein + 0.0018061 Peptidoglycan polymer (n subunits) + 0.0079397 Adenosylcobalamin + 0.0018061 Anteisoheptadecanoyllipoteichoic acid (n=24), linked, unsubstituted + 0.0018061 Anteisoheptadecanoyllipoteichoic acid (n=24), linked, N-acetyl-D-glucosamine + 0.0018061 Anteisoheptadecanoyllipoteichoic acid (n=24), linked, D-alanine substituted + 0.0018061 Anteisoheptadecanoyllipoteichoic acid (n=24), linked, glucose substituted + 0.26756 L-alanine + 0.0079397 S-Adenosyl-L-methionine + 0.1934 L-argininium(1+) + 0.14833 L-asparagine + 0.14833 L-aspartate(1-) + 41.2914 ATP + 0.0079397 calcium(2+) + 0.0079397 Chloride + 0.0085871 cardiolipin (tetraoctadecanoyl, n-C18:0) + 0.0085871 cardiolipin (14-methyl-hexadecanoyl, anteiso-C17) + 0.0085871 cardiolipin (15-methyl-hexadecanoyl, iso-C17) + 0.0079397 Coenzyme A + 0.0079397 Co2+ + 0.026124 CTP + 0.0079397 Cu2+ + 0.056954 L-cysteine + 0.018072 dATP + 0.0088066 dCTP + 0.0088066 dGTP + DNA replication + 0.018072 dTTP + 0.0079397 Flavin adenine dinucleotide oxidized + 0.0079397 Fe2+ + 0.0079397 Fe3+ + 0.26101 L-glutamine + 0.26101 L-glutamate(1-) + 0.40933 Glycine + 0.0018061 glycerol teichoic acid (n=45), linked, unsubstituted + 0.0018061 glycerol teichoic acid (n=45), linked, D-ala substituted + 0.0018061 glycerol teichoic acid (n=45), linked, glucose substituted + 0.0079397 Reduced glutathione + 0.042403 GTP + 41.257 proton + 0.081948 L-histidine + 0.0018061 Isoheptadecanoyllipoteichoic acid (n=24), linked, unsubstituted + 0.0018061 Isoheptadecanoyllipoteichoic acid (n=24), linked, N-acetyl-D-glucosamine + 0.0018061 Isoheptadecanoyllipoteichoic acid (n=24), linked, D-alanine substituted + 0.0018061 Isoheptadecanoyllipoteichoic acid (n=24), linked, glucose substituted + 0.27043 L-isoleucine + 0.0079397 potassium + 0.34746 L-leucine + 0.3237 L-lysinium(1+) + 0.1135 L-methionine + 0.0079397 magnesium + 0.0079397 Mn2+ + 0.0079397 Menaquinone 8 + 0.0079397 Nicotinamide adenine dinucleotide + 0.0079397 Nicotinamide adenine dinucleotide phosphate + 0.0085871 phosphatidylethanolamine (dioctadecanoyl, n-C18:0) + 0.0085871 Phosphatidylethanolamine (14-methyl-hexadecanoyl, anteiso-C17) + 0.0085871 Phosphatidylethanolamine (15-methyl-hexadecanoyl, iso-C17) + 0.0085871 Phosphatidylglycerol (dioctadecanoyl, n-C18:0) + 0.0085871 Phosphatidylglycerol (14-methyl-hexadecanoyl, anteiso-C17) + 0.0085871 Phosphatidylglycerol (15-methyl-hexadecanoyl, iso-C17) + 0.17619 L-phenylalanine + 0.0079397 Protoheme + 0.16103 L-proline + Protein biosynthesis + 0.0079397 Putrescine + 0.0079397 Pyridoxal 5-phosphate + 0.0079397 Ubiquinone-8 + 0.0079397 Riboflavin + RNA transcription + 0.21675 L-serine + 0.0079397 Siroheme + 0.0079397 sulfate + 0.0079397 Spermidine + 0.0018061 Stearoyllipoteichoic acid (n=24), linked, unsubstituted + 0.0018061 Stearoyllipoteichoic acid (n=24), linked, N-acetyl-D-glucosamine + 0.0018061 Stearoyllipoteichoic acid (n=24), linked, D-alanine substituted + 0.0018061 Stearoyllipoteichoic acid (n=24), linked, glucose substituted + 0.0018061 minor teichoic acid (acetylgalactosamine glucose phosphate, n=30) + 0.0079397 5,6,7,8-Tetrahydrofolate + 0.0079397 Thiamine diphosphate + 0.18684 L-threonine + 0.054496 L-tryptophan + 0.11104 L-tyrosine + 0.0018061 Undecaprenyl diphosphate + 0.028225 UTP + 0.30772 L-valine + 0.0079397 Zinc => 0.0072242 Peptidoglycan polymer (n-1 subunits) + 41.257 ADP + 0.0079397 apoprotein + Produced biomass + 0.0079397 Cobinamide + 0.0079397 5,6-Dimethylbenzimidazole + 45.354 Water + 41.2491 hydrogenphosphate + 0.1849 Diphosphate